One subsystem of ModelinRefCondition_ctp_c (bgoli/cbmpy-dev), a genome-scale metabolic model of an organism or community that the file does not name: 19 reactions.
The model file names no subsystems; reactions are grouped by the subsystem or pathway that their identifiers have in BiGG, VMH, KEGG or MetaCyc, so a group may be only a fragment of its pathway.

1. UDPglucose--hexose-1-phosphate uridylyltransferase, EC 2.7.7.12
   alpha-D-Galactose 1-phosphate + UDPglucose <-> UDPgalactose + D-Glucose 1-phosphate  (cytosol)

2. phosphoglucomutase, EC 5.4.2.2, 5.4.2.5, 5.4.2.8
   D-Glucose 1-phosphate <-> D-Glucose 6-phosphate  (cytosol)

3. UDPglucose 4-epimerase, EC 5.1.3.2
   UDPglucose <-> UDPgalactose  (cytosol)

4. lacaldehyde reductase (S-propane-1,2-diol forming), EC 1.1.1.77
   H+ + NADH + L-Lactaldehyde <-> NAD+ + (S)-Propane-1,2-diol  (cytosol)

5. D-fructokinase // D-fructose(D-mannose)kinase // fructokinase // fructokinase (phosphorylating), EC 2.7.1.1, 2.7.1.4
   ATP + D-Fructose -> ADP + H+ + D-Fructose 6-phosphate  (cytosol)

6. mannose-6-phosphate isomerase, EC 5.3.1.8
   D-Mannose 6-phosphate <-> D-Fructose 6-phosphate  (cytosol)

7. phosphopentomutase, EC 5.4.2, 5.4.2.2, 5.4.2.7
   alpha-D-Ribose 1-phosphate <-> alpha-D-Ribose 5-phosphate  (cytosol)

8. Phosphoglycolate phosphatase, EC 3.1.3.18
   H2O + 2-Phosphoglycolate -> Phosphate + Glycolate  (cytosol)

9. phosphomannomutase, EC 5.4.2.8
   D-Mannose 1-phosphate <-> D-Mannose 6-phosphate  (cytosol)

10. Deoxyribokinase, EC 2.7.1.15
   ATP + Deoxyribose -> ADP + H+ + 2-Deoxy-D-ribose 5-phosphate  (cytosol)

11. deoxyribose-phosphate aldolase, EC 4.1.2.4
   2-Deoxy-D-ribose 5-phosphate -> Acetaldehyde + Glyceraldehyde 3-phosphate  (cytosol)

12. alcohol dehydrogenase (glycerol), EC 1.1.1.21, 1.1.1.72
   H+ + NADH + D-Glyceraldehyde <-> NAD+ + Glycerol  (cytosol)

13. Glycerol dehydrogenase, EC 1.1.1.6
   NAD+ + Glycerol -> H+ + NADH + Dihydroxyacetone  (cytosol)

14. glycerol kinase, EC 2.7.1.30
   ATP + Glycerol -> ADP + H+ + Glycerol 3-phosphate  (cytosol)

15. glycerol-3-phosphate dehydrogenase (NAD), EC 1.1.1.94
   NAD+ + Glycerol 3-phosphate <-> H+ + NADH + Dihydroxyacetone phosphate  (cytosol)

16. Phosphofructokinase (2), EC 2.7.1.11, 2.7.1.144, 2.7.1.56
   ATP + D-Tagatose 6-phosphate -> ADP + H+ + D-Tagatose 1,6-biphosphate  (cytosol)

17. Cytidine hydrolase, EC 3.2.2.3, 3.2.2.8
   H2O + Cytidine -> Cytosine + D-Ribose  (cytosol)

18. ribokinase, EC 2.7.1.15
   ATP + D-Ribose -> ADP + H+ + alpha-D-Ribose 5-phosphate  (cytosol)

19. tartronate semialdehyde reductase, EC 1.1.1, 1.1.1.60
   H+ + NADH + 2-Hydroxy-3-oxopropanoate <-> NAD+ + (R)-Glycerate  (cytosol)

Subsystem: Alternate Carbon Metabolism